Cardiolipin Biosynthesis CL(15:0/18:2(9Z,11Z)/19:0/a-21:0) (PW223622)

Organism: Homo sapiens
Category: Metabolic

Reactions among these elements:
1. Dihydroxyacetone phosphate + NADH => Glycerol 3-phosphate + NAD; catalyst: Glycerol-3-phosphate dehydrogenase [NAD(+)], cytoplasmic (GPD1)
2. CDP-DG(15:0/15:0) + Glycerol 3-phosphate => PGP(15:0/15:0) + Cytidine monophosphate; catalyst: CDP-diacylglycerol--glycerol-3-phosphate 3-phosphatidyltransferase, mitochondrial

Proteins:
Glycerol-3-phosphate dehydrogenase [NAD(+)], cytoplasmic (GPD1, P21695); 1-Acyl-sn-glycerol-3-phosphate acyltransferase epsilon (AGPAT5, Q9NUQ2); Phosphatidate cytidylyltransferase 2 (CDS2, O95674); CDP-diacylglycerol--glycerol-3-phosphate 3-phosphatidyltransferase, mitochondrial (PGS1, Q32NB8); Phosphatidylglycerophosphatase and protein-tyrosine phosphatase 1 (PTPMT1, Q8WUK0); Cardiolipin synthase (CRLS1, Q9UJA2); Glycerol-3-phosphate acyltransferase

Genes in the diagram:
GPAM

Metabolites:
CDP-DG(15:0/15:0); Coenzyme A; Cytidine monophosphate; Cytidine triphosphate; Dihydroxyacetone phosphate; Glycerol 3-phosphate; Hydrogen Ion; LysoPA(15:0/0:0); NAD; NADH; Oleoyl-CoA; PA(15:0/15:0); PG(16:0/16:0); PGP(15:0/15:0); Phosphate; Pyrophosphate; Tetradecanoyl-CoA ; Water

Summary:
Cardiolipin (CL) is an important component of the inner mitochondrial membrane where it constitutes about 20% of the total lipid composition. It is essential for the optimal function of numerous enzymes that are involved in mitochondrial energy metabolism (Wikipedia). Cardiolipin biosynthesis occurs mainly in the mitochondria, but there also exists an alternative synthesis route for CDP-diacylglycerol that takes place in the endoplasmic reticulum. This second route may supplement this pathway. All membrane-localized enzymes are coloured dark green in the image. First, dihydroxyacetone phosphate (or glycerone phosphate) from glycolysis is used by the cytosolic enzyme glycerol-3-phosphate dehydrogenase [NAD(+)] to synthesize sn-glycerol 3-phosphate. Second, the mitochondrial outer membrane enzyme glycerol-3-phosphate acyltransferase esterifies an acyl-group to the sn-1 position of sn-glycerol 3-phosphate to form 1-acyl-sn-glycerol 3-phosphate (lysophosphatidic acid or LPA). Third, the enzyme 1-acyl-sn-glycerol-3-phosphate acyltransferase converts LPA into phosphatidic acid (PA or 1,2-diacyl-sn-glycerol 3-phosphate) by esterifying an acyl-group to the sn-2 position of the glycerol backbone. PA is then transferred to the inner mitochondrial membrane to continue cardiolipin synthesis. Fourth, magnesium-dependent phosphatidate cytidylyltransferase catalyzes the conversion of PA into CDP-diacylglycerol. Fifth, CDP-diacylglycerol--glycerol-3-phosphate 3-phosphatidyltransferase synthesizes phosphatidylglycerophosphate (PGP). Sixth, phosphatidylglycerophosphatase and protein-tyrosine phosphatase dephosphorylates PGP to form phosphatidylglycerol (PG). Last, cardiolipin synthase catalyzes the synthesis of cardiolipin by transferring a phosphatidyl group from a second CDP-diacylglycerol to PG. It requires a divalent metal cation cofactor.

References:
PMID 16678169, PMID 21173190, PMID 22409430, PMID 16460752